Model Exported from COBRA Toolbox (Bhagyasri20/Bhagya-sri_projects): Transport, extracellular (part 8 of 14)
Organism: Homo sapiens
1804 reactions and 254 genes.

847. Y+Lat2 Utilized Transport (r1788)
   Sodium [extracellular] + L-Tyrosine [extracellular] + L-Valine [cytoplasm] => Sodium [cytoplasm] + L-Tyrosine [cytoplasm] + L-Valine [extracellular]
   Genes: SLC7A6
   Evidence: PMID 14770309, 14770310

848. Y+Lat2 Utilized Transport (r1972)
   Sodium [extracellular] + L-Lysine [cytoplasm] + L-Valine [extracellular] => Sodium [cytoplasm] + L-Lysine [extracellular] + L-Valine [cytoplasm]
   Genes: SLC7A6
   Evidence: PMID 14770309, 14770310

849. Y+Lat2 Utilized Transport (r1973)
   Sodium [extracellular] + L-Arginine [cytoplasm] + L-Valine [extracellular] => Sodium [cytoplasm] + L-Arginine [extracellular] + L-Valine [cytoplasm]
   Genes: SLC7A6
   Evidence: PMID 14770309, 14770310

850. Y+Lat2 Utilized Transport (r1974)
   Sodium [extracellular] + Ornithine [cytoplasm] + L-Valine [extracellular] => Sodium [cytoplasm] + Ornithine [extracellular] + L-Valine [cytoplasm]
   Genes: SLC7A6
   Evidence: PMID 14770309, 14770310

851. Y+Lat2 Utilized Transport (r1975)
   Sodium [extracellular] + L-Histidine [cytoplasm] + L-Valine [extracellular] => Sodium [cytoplasm] + L-Histidine [extracellular] + L-Valine [cytoplasm]
   Genes: SLC7A6
   Evidence: PMID 14770309, 14770310

852. Y+Lat2 Utilized Transport (r1976)
   Sodium [extracellular] + L-Citrulline [cytoplasm] + L-Valine [extracellular] => Sodium [cytoplasm] + L-Valine [cytoplasm] + L-Citrulline [extracellular]
   Genes: SLC7A6
   Evidence: PMID 14770309, 14770310

853. Transport of L-Valine by Atb0 Transporter (VALATB0tc)
   2 Sodium [extracellular] + Chloride [extracellular] + L-Valine [extracellular] => 2 Sodium [cytoplasm] + Chloride [cytoplasm] + L-Valine [cytoplasm]
   Genes: SLC6A14
   Evidence: PMID 18195088

854. Y+Lat2 Utilized Transport (r1947)
   Sodium [extracellular] + L-Lysine [cytoplasm] + L-Tyrosine [extracellular] => Sodium [cytoplasm] + L-Lysine [extracellular] + L-Tyrosine [cytoplasm]
   Genes: SLC7A6
   Evidence: PMID 14770309, 14770310

855. Y+Lat2 Utilized Transport (r1948)
   Sodium [extracellular] + L-Arginine [cytoplasm] + L-Tyrosine [extracellular] => Sodium [cytoplasm] + L-Arginine [extracellular] + L-Tyrosine [cytoplasm]
   Genes: SLC7A6
   Evidence: PMID 14770309, 14770310

856. Y+Lat2 Utilized Transport (r1949)
   Sodium [extracellular] + Ornithine [cytoplasm] + L-Tyrosine [extracellular] => Sodium [cytoplasm] + L-Tyrosine [cytoplasm] + Ornithine [extracellular]
   Genes: SLC7A6
   Evidence: PMID 14770309, 14770310

857. Y+Lat2 Utilized Transport (r1950)
   Sodium [extracellular] + L-Histidine [cytoplasm] + L-Tyrosine [extracellular] => Sodium [cytoplasm] + L-Histidine [extracellular] + L-Tyrosine [cytoplasm]
   Genes: SLC7A6
   Evidence: PMID 14770309, 14770310

858. Y+Lat2 Utilized Transport (r1951)
   Sodium [extracellular] + L-Citrulline [cytoplasm] + L-Tyrosine [extracellular] => Sodium [cytoplasm] + L-Tyrosine [cytoplasm] + L-Citrulline [extracellular]
   Genes: SLC7A6
   Evidence: PMID 14770309, 14770310

859. Transport of L-Tyrosine by Atb0 Transporter (TYRATB0tc)
   2 Sodium [extracellular] + Chloride [extracellular] + L-Tyrosine [extracellular] => 2 Sodium [cytoplasm] + Chloride [cytoplasm] + L-Tyrosine [cytoplasm]
   Genes: SLC6A14
   Evidence: PMID 18195088

860. Y+Lat2 Utilized Transport (r1929)
   Sodium [extracellular] + Ornithine [cytoplasm] + L-Serine [extracellular] => Sodium [cytoplasm] + L-Serine [cytoplasm] + Ornithine [extracellular]
   Genes: SLC7A6
   Evidence: PMID 14770309, 14770310

861. Y+Lat2 Utilized Transport (r1931)
   Sodium [extracellular] + L-Serine [extracellular] + L-Citrulline [cytoplasm] => Sodium [cytoplasm] + L-Serine [cytoplasm] + L-Citrulline [extracellular]
   Genes: SLC7A6
   Evidence: PMID 14770309, 14770310

862. Major Facilitator (Mfs) Tcdb:2.A.18.8.1 (r2471)
   H+ [extracellular] + L-Serine [extracellular] => H+ [cytoplasm] + L-Serine [cytoplasm]
   Genes: SLC36A1
   Evidence: PMID 12748860

863. Transport of L-Serine by Atb0 (SERATB0tc)
   2 Sodium [extracellular] + L-Serine [extracellular] + Chloride [extracellular] => 2 Sodium [cytoplasm] + L-Serine [cytoplasm] + Chloride [cytoplasm]
   Genes: SLC6A14
   Evidence: PMID 18195088

864. Y+Lat2 Utilized Transport (r1939)
   Sodium [extracellular] + Ornithine [cytoplasm] + L-Tryptophan [extracellular] => Sodium [cytoplasm] + L-Tryptophan [cytoplasm] + Ornithine [extracellular]
   Genes: SLC7A6
   Evidence: PMID 14770309, 14770310

865. Y+Lat2 Utilized Transport (r1940)
   Sodium [extracellular] + L-Histidine [cytoplasm] + L-Tryptophan [extracellular] => Sodium [cytoplasm] + L-Histidine [extracellular] + L-Tryptophan [cytoplasm]
   Genes: SLC7A6
   Evidence: PMID 14770309, 14770310

866. Y+Lat2 Utilized Transport (r1941)
   Sodium [extracellular] + L-Citrulline [cytoplasm] + L-Tryptophan [extracellular] => Sodium [cytoplasm] + L-Tryptophan [cytoplasm] + L-Citrulline [extracellular]
   Genes: SLC7A6
   Evidence: PMID 14770309, 14770310

867. Transport of L-Tryptophan by Atb0 Transporter (TRPATB0tc)
   2 Sodium [extracellular] + Chloride [extracellular] + L-Tryptophan [extracellular] => 2 Sodium [cytoplasm] + Chloride [cytoplasm] + L-Tryptophan [cytoplasm]
   Genes: SLC6A14
   Evidence: PMID 18195088

868. Y+Lat2 Utilized Transport (r1935)
   Sodium [extracellular] + L-Histidine [cytoplasm] + L-Methionine [extracellular] => Sodium [cytoplasm] + L-Methionine [cytoplasm] + L-Histidine [extracellular]
   Genes: SLC7A6
   Evidence: PMID 14770309, 14770310

869. Y+Lat2 Utilized Transport (r1945)
   Sodium [extracellular] + L-Histidine [cytoplasm] + L-Phenylalanine [extracellular] => Sodium [cytoplasm] + L-Histidine [extracellular] + L-Phenylalanine [cytoplasm]
   Genes: SLC7A6
   Evidence: PMID 14770309, 14770310

870. Y+Lat2 Utilized Transport (r1955)
   Sodium [extracellular] + L-Cysteine [extracellular] + L-Histidine [cytoplasm] => Sodium [cytoplasm] + L-Cysteine [cytoplasm] + L-Histidine [extracellular]
   Genes: SLC7A6
   Evidence: PMID 14770309, 14770310

871. Y+Lat2 Utilized Transport (r1970)
   Sodium [extracellular] + L-Asparagine [extracellular] + L-Histidine [cytoplasm] => Sodium [cytoplasm] + L-Asparagine [cytoplasm] + L-Histidine [extracellular]
   Genes: SLC7A6
   Evidence: PMID 14770309, 14770310

872. Y+Lat2 Utilized Transport (r1985)
   Sodium [extracellular] + L-Homoserine [extracellular] + L-Histidine [cytoplasm] => Sodium [cytoplasm] + L-Histidine [extracellular] + L-Homoserine [cytoplasm]
   Genes: SLC7A6
   Evidence: PMID 14770309, 14770310

873. Y+Lat2 Utilized Transport (r1990)
   Sodium [extracellular] + L-Histidine [cytoplasm] + L-Isoleucine [extracellular] => Sodium [cytoplasm] + L-Histidine [extracellular] + L-Isoleucine [cytoplasm]
   Genes: SLC7A6
   Evidence: PMID 14770309, 14770310

874. Y+Lat2 Utilized Transport (r1961)
   Sodium [extracellular] + L-Citrulline [cytoplasm] + L-Leucine [extracellular] => Sodium [cytoplasm] + L-Leucine [cytoplasm] + L-Citrulline [extracellular]
   Genes: SLC7A6
   Evidence: PMID 14770309, 14770310

875. Transport of L-Leucine by Atb0 Transporter (LEUATB0tc)
   2 Sodium [extracellular] + Chloride [extracellular] + L-Leucine [extracellular] => 2 Sodium [cytoplasm] + Chloride [cytoplasm] + L-Leucine [cytoplasm]
   Genes: SLC6A14
   Evidence: PMID 18195088

876. Transport of Leucine by Y+Lat1 Or Y+Lat2 with Symporter of H (LEUyLAThtc)
   H+ [extracellular] + L-Arginine [cytoplasm] + L-Leucine [extracellular] => H+ [cytoplasm] + L-Arginine [extracellular] + L-Leucine [cytoplasm]
   Genes: (SLC3A2 and SLC7A6) or (SLC7A7 and SLC3A2)
   Evidence: PMID 11546643, 18195088

877. Y+Lat2 Utilized Transport (r1944)
   Sodium [extracellular] + Ornithine [cytoplasm] + L-Phenylalanine [extracellular] => Sodium [cytoplasm] + Ornithine [extracellular] + L-Phenylalanine [cytoplasm]
   Genes: SLC7A6
   Evidence: PMID 14770309, 14770310

878. Y+Lat2 Utilized Transport (r1946)
   Sodium [extracellular] + L-Citrulline [cytoplasm] + L-Phenylalanine [extracellular] => Sodium [cytoplasm] + L-Phenylalanine [cytoplasm] + L-Citrulline [extracellular]
   Genes: SLC7A6
   Evidence: PMID 14770309, 14770310

879. Transport of L-Phenylalanine by Atb0 Transporter (PHEATB0tc)
   2 Sodium [extracellular] + Chloride [extracellular] + L-Phenylalanine [extracellular] => 2 Sodium [cytoplasm] + Chloride [cytoplasm] + L-Phenylalanine [cytoplasm]
   Genes: SLC6A14
   Evidence: PMID 18195088

880. Transport of Phenylalanine by Y+Lat1 Or Y+Lat2 with Symport of H (PHEyLATthc)
   H+ [extracellular] + L-Arginine [cytoplasm] + L-Phenylalanine [extracellular] => H+ [cytoplasm] + L-Arginine [extracellular] + L-Phenylalanine [cytoplasm]
   Genes: (SLC3A2 and SLC7A6) or (SLC7A7 and SLC3A2)
   Evidence: PMID 11546643, 18195088

881. Y+Lat2 Utilized Transport (r1952)
   Sodium [extracellular] + L-Cysteine [extracellular] + L-Lysine [cytoplasm] => Sodium [cytoplasm] + L-Cysteine [cytoplasm] + L-Lysine [extracellular]
   Genes: SLC7A6
   Evidence: PMID 14770309, 14770310

882. Y+Lat2 Utilized Transport (r1967)
   Sodium [extracellular] + L-Asparagine [extracellular] + L-Lysine [cytoplasm] => Sodium [cytoplasm] + L-Asparagine [cytoplasm] + L-Lysine [extracellular]
   Genes: SLC7A6
   Evidence: PMID 14770309, 14770310

883. Y+Lat2 Utilized Transport (r1914)
   Sodium [extracellular] + Ornithine [cytoplasm] + Glycine [extracellular] => Sodium [cytoplasm] + Glycine [cytoplasm] + Ornithine [extracellular]
   Genes: SLC7A6
   Evidence: PMID 14770309, 14770310

884. Y+Lat2 Utilized Transport (r1919)
   Sodium [extracellular] + Ornithine [cytoplasm] + L-Alanine [extracellular] => Sodium [cytoplasm] + L-Alanine [cytoplasm] + Ornithine [extracellular]
   Genes: SLC7A6
   Evidence: PMID 14770309, 14770310

885. Y+Lat2 Utilized Transport (r1924)
   Sodium [extracellular] + Ornithine [cytoplasm] + L-Glutamine [extracellular] => Sodium [cytoplasm] + L-Glutamine [cytoplasm] + Ornithine [extracellular]
   Genes: SLC7A6
   Evidence: PMID 14770309, 14770310

886. Y+Lat2 Utilized Transport (r1934)
   Sodium [extracellular] + Ornithine [cytoplasm] + L-Methionine [extracellular] => Sodium [cytoplasm] + L-Methionine [cytoplasm] + Ornithine [extracellular]
   Genes: SLC7A6
   Evidence: PMID 14770309, 14770310

887. Y+Lat2 Utilized Transport (r1954)
   Sodium [extracellular] + Ornithine [cytoplasm] + L-Cysteine [extracellular] => Sodium [cytoplasm] + L-Cysteine [cytoplasm] + Ornithine [extracellular]
   Genes: SLC7A6
   Evidence: PMID 14770309, 14770310

888. Y+Lat2 Utilized Transport (r1969)
   Sodium [extracellular] + Ornithine [cytoplasm] + L-Asparagine [extracellular] => Sodium [cytoplasm] + L-Asparagine [cytoplasm] + Ornithine [extracellular]
   Genes: SLC7A6
   Evidence: PMID 14770309, 14770310

889. Y+Lat2 Utilized Transport (r1984)
   Sodium [extracellular] + Ornithine [cytoplasm] + L-Homoserine [extracellular] => Sodium [cytoplasm] + L-Homoserine [cytoplasm] + Ornithine [extracellular]
   Genes: SLC7A6
   Evidence: PMID 14770309, 14770310

890. Y+Lat2 Utilized Transport (r1991)
   Sodium [extracellular] + L-Citrulline [cytoplasm] + L-Isoleucine [extracellular] => Sodium [cytoplasm] + L-Isoleucine [cytoplasm] + L-Citrulline [extracellular]
   Genes: SLC7A6
   Evidence: PMID 14770309, 14770310

891. Transport of L-Isoleucine by Atb0 Transporter (ILEATB0tc)
   2 Sodium [extracellular] + Chloride [extracellular] + L-Isoleucine [extracellular] => 2 Sodium [cytoplasm] + Chloride [cytoplasm] + L-Isoleucine [cytoplasm]
   Genes: SLC6A14
   Evidence: PMID 18195088

892. Y+Lat2 Utilized Transport (r1936)
   Sodium [extracellular] + L-Citrulline [cytoplasm] + L-Methionine [extracellular] => Sodium [cytoplasm] + L-Methionine [cytoplasm] + L-Citrulline [extracellular]
   Genes: SLC7A6
   Evidence: PMID 14770309, 14770310

893. Transport of L-Methionine by Atb0 Transporter (METATB0tc)
   2 Sodium [extracellular] + Chloride [extracellular] + L-Methionine [extracellular] => 2 Sodium [cytoplasm] + L-Methionine [cytoplasm] + Chloride [cytoplasm]
   Genes: SLC6A14
   Evidence: PMID 18195088

894. Transport of Methionine by Y+Lat1 Or Y+Lat2 with Symporter of H (METyLATthc)
   H+ [extracellular] + L-Arginine [cytoplasm] + L-Methionine [extracellular] => H+ [cytoplasm] + L-Arginine [extracellular] + L-Methionine [cytoplasm]
   Genes: (SLC3A2 and SLC7A6) or (SLC7A7 and SLC3A2)
   Evidence: PMID 11546643, 18195088

895. Y+Lat2 Utilized Transport (r1953)
   Sodium [extracellular] + L-Cysteine [extracellular] + L-Arginine [cytoplasm] => Sodium [cytoplasm] + L-Cysteine [cytoplasm] + L-Arginine [extracellular]
   Genes: SLC7A6
   Evidence: PMID 14770309, 14770310

896. Y+Lat2 Utilized Transport (r1968)
   Sodium [extracellular] + L-Asparagine [extracellular] + L-Arginine [cytoplasm] => Sodium [cytoplasm] + L-Asparagine [cytoplasm] + L-Arginine [extracellular]
   Genes: SLC7A6
   Evidence: PMID 14770309, 14770310

897. Y+Lat2 Utilized Transport (r1983)
   Sodium [extracellular] + L-Arginine [cytoplasm] + L-Homoserine [extracellular] => Sodium [cytoplasm] + L-Arginine [extracellular] + L-Homoserine [cytoplasm]
   Genes: SLC7A6
   Evidence: PMID 14770309, 14770310

898. Transport of Alanine by Y+Lat1 Or Y+Lat2 with Symporter of H (ALAyLATthc)
   H+ [extracellular] + L-Alanine [extracellular] + L-Arginine [cytoplasm] => H+ [cytoplasm] + L-Alanine [cytoplasm] + L-Arginine [extracellular]
   Genes: (SLC3A2 and SLC7A6) or (SLC7A7 and SLC3A2)
   Evidence: PMID 11546643, 18195088

899. Transport of Glutamine by Y+Lat1 Or Y+Lat2 with Symporter of H (GLNyLATthc)
   H+ [extracellular] + L-Glutamine [extracellular] + L-Arginine [cytoplasm] => H+ [cytoplasm] + L-Glutamine [cytoplasm] + L-Arginine [extracellular]
   Genes: (SLC3A2 and SLC7A6) or (SLC7A7 and SLC3A2)
   Evidence: PMID 11546643, 18195088

900. Diffusion of Putriscine into the Endothelial Cells (PTCRTD)
   Putrescine [extracellular] <=> Putrescine [cytoplasm]
   Evidence: PMID 9505881, 11564949
   Note: putriscine uptake by the cells via passive diffusion, reported to be more rapid at the basolateral side.

901. Y+Lat2 Utilized Transport (r1986)
   Sodium [extracellular] + L-Citrulline [cytoplasm] + L-Homoserine [extracellular] => Sodium [cytoplasm] + L-Homoserine [cytoplasm] + L-Citrulline [extracellular]
   Genes: SLC7A6
   Evidence: PMID 14770309, 14770310

902. Y+Lat2 Utilized Transport (r1916)
   Sodium [extracellular] + Glycine [extracellular] + L-Citrulline [cytoplasm] => Sodium [cytoplasm] + Glycine [cytoplasm] + L-Citrulline [extracellular]
   Genes: SLC7A6
   Evidence: PMID 14770309, 14770310

903. Y+Lat2 Utilized Transport (r1926)
   Sodium [extracellular] + L-Glutamine [extracellular] + L-Citrulline [cytoplasm] => Sodium [cytoplasm] + L-Glutamine [cytoplasm] + L-Citrulline [extracellular]
   Genes: SLC7A6
   Evidence: PMID 14770309, 14770310

904. Transport of L-Glutamine by Atb0 Transporter (GLNATB0tc)
   2 Sodium [extracellular] + L-Glutamine [extracellular] + Chloride [extracellular] => 2 Sodium [cytoplasm] + L-Glutamine [cytoplasm] + Chloride [cytoplasm]
   Genes: SLC6A14
   Evidence: PMID 18195088

905. Transport of L-Glutamine  via Sodium Symport, Reversible (GLNt4)
   Sodium [extracellular] + L-Glutamine [extracellular] => Sodium [cytoplasm] + L-Glutamine [cytoplasm]
   Genes: SLC38A1 or SLC6A14 or SLC38A2 or SLC38A4 or (SLC6A19 and CLTRN) or (SLC6A19 and ACE2)
   Evidence: PMID 10747860, 10891391, 10930503, 11325958, 11342143, 11414754

906. Y+Lat2 Utilized Transport (r1956)
   Sodium [extracellular] + L-Cysteine [extracellular] + L-Citrulline [cytoplasm] => Sodium [cytoplasm] + L-Cysteine [cytoplasm] + L-Citrulline [extracellular]
   Genes: SLC7A6
   Evidence: PMID 14770309, 14770310

907. Transport of L-Cysteine by Atb0 Transporter (CYSATB0tc)
   2 Sodium [extracellular] + L-Cysteine [extracellular] + Chloride [extracellular] => 2 Sodium [cytoplasm] + L-Cysteine [cytoplasm] + Chloride [cytoplasm]
   Genes: SLC6A14
   Evidence: PMID 18195088

908. Y+Lat2 Utilized Transport (r1971)
   Sodium [extracellular] + L-Asparagine [extracellular] + L-Citrulline [cytoplasm] => Sodium [cytoplasm] + L-Asparagine [cytoplasm] + L-Citrulline [extracellular]
   Genes: SLC7A6
   Evidence: PMID 14770309, 14770310

909. Transport of L-Asparagine by Atb0 Transporter (ASNATB0tc)
   2 Sodium [extracellular] + L-Asparagine [extracellular] + Chloride [extracellular] => 2 Sodium [cytoplasm] + L-Asparagine [cytoplasm] + Chloride [cytoplasm]
   Genes: SLC6A14
   Evidence: PMID 18195088

910. Y+Lat2 Utilized Transport (r1921)
   Sodium [extracellular] + L-Alanine [extracellular] + L-Citrulline [cytoplasm] => Sodium [cytoplasm] + L-Alanine [cytoplasm] + L-Citrulline [extracellular]
   Genes: SLC7A6
   Evidence: PMID 14770309, 14770310

911. Transport of Hydroxy-Proline (4HPROLTASCT1)
   Sodium [extracellular] + L-Alanine [extracellular] + Trans-4-Hydroxy-L-Proline [cytoplasm] => Sodium [cytoplasm] + L-Alanine [cytoplasm] + Trans-4-Hydroxy-L-Proline [extracellular]
   Genes: SLC1A4
   Evidence: PMID 14502423, 17475673
   Note: ASCT1 helps in absorption of hydroxy-proline by aiding in its exit from the enterocytes into the blood stream. The ASCT1 transport system operates as an obligatory amino acid exchanger, Na+ depedant manner. Alaine is the preeferred susbstrate.

912. Transport of Trans-4-Hydroxy-L-Proline (4HPRO_LTte)
   Trans-4-Hydroxy-L-Proline [extracellular] <=> Trans-4-Hydroxy-L-Proline [mitochondrion]

913. HMR 9605 (HMR_9605)
   H+ [cytoplasm] + Sodium [extracellular] + L-Alanine [extracellular] => H+ [extracellular] + Sodium [cytoplasm] + L-Alanine [cytoplasm]
   Genes: SLC38A5

914. Transport of Beta Alanine by Beta Transport System (BALABETAtc)
   2 Sodium [extracellular] + Beta-Alanine [extracellular] + Chloride [extracellular] => 2 Sodium [cytoplasm] + Beta-Alanine [cytoplasm] + Chloride [cytoplasm]
   Genes: SLC6A6
   Evidence: PMID 19074966, 2206910, 1324004, 16956961, 15166008, 18195088

915. Amino Acid Transporter Atb0+ Facilitated Diffusion (r0899)
   Beta-Alanine [cytoplasm] <=> Beta-Alanine [extracellular]
   Evidence: PMID 10721894, 11787643, 12269802, 12504794, 16955229, 17401668, 18599538, 3132542, 487087, 551321, 6418146, 7731061, 8010975, 8382624, 8654117, 8899554, 911815, 917262

916. Transport of Beta Alanine by Pat1 in Renal And Intestinal Cells (BALAPAT1tc)
   H+ [extracellular] + Beta-Alanine [extracellular] => H+ [cytoplasm] + Beta-Alanine [cytoplasm]
   Genes: SLC36A1
   Evidence: PMID 17123464, 18400692, 15345686, 18195088

917. HMR 9602 (HMR_9602)
   3 Sodium [extracellular] + Beta-Alanine [extracellular] + 2 Chloride [extracellular] => 3 Sodium [cytoplasm] + Beta-Alanine [cytoplasm] + 2 Chloride [cytoplasm]
   Genes: SLC6A12

918. Transport of Taurine by Beta Transport System (TAUBETAtc)
   2 Sodium [extracellular] + Chloride [extracellular] + Taurine [extracellular] => 2 Sodium [cytoplasm] + Chloride [cytoplasm] + Taurine [cytoplasm]
   Genes: SLC6A6
   Evidence: PMID 19074966, 2206910, 1324004, 16956961, 15166008, 18195088

919. Carnitine Transport by Atb0 (CRNATBtc)
   2 Sodium [extracellular] + Chloride [extracellular] + L-Carnitine [extracellular] => 2 Sodium [cytoplasm] + L-Carnitine [cytoplasm] + Chloride [cytoplasm]
   Genes: SLC6A14

920. L-Carnitine Reversible Transport (CRNt)
   L-Carnitine [extracellular] <=> L-Carnitine [cytoplasm]
   Genes: SLC22A5
   Evidence: PMID 12827517, 12883891, 9933568

921. L-Carnitine Outward Transport (H+ Antiport) (CRNtHa)
   H+ [extracellular] + L-Carnitine [cytoplasm] => H+ [cytoplasm] + L-Carnitine [extracellular]
   Genes: SLC22A4
   Evidence: PMID 12883891
   Note: SAB H+ stoichiometry unknown

922. L-Carnitine Inward Transport by Na+ Symport (CRNtuNa)
   Sodium [extracellular] + L-Carnitine [extracellular] => Sodium [cytoplasm] + L-Carnitine [cytoplasm]
   Genes: SLC22A5
   Evidence: PMID 12883891

923. HMR_6533
   2 Chloride [extracellular] + Hydroxide Ion [cytoplasm] => 2 Chloride [cytoplasm] + Hydroxide Ion [extracellular]
   Genes: SLC26A6

924. Hydroxyprogesterone Transport, Antiport (APRGSTRNt1e)
   (20S)-20-Hydroxypregn-4-En-3-One [extracellular] + Hydroxide Ion [cytoplasm] <=> (20S)-20-Hydroxypregn-4-En-3-One [cytoplasm] + Hydroxide Ion [extracellular]
   Genes: SLC19A1
   Evidence: PMID 17687501
   Note: These results suggest that progesterone inhibits reduced folate carrier (RFC). In conclusion, our results show that progesterone, a sterol produced by the placenta, inhibits both folic acid (FA) uptake and efflux in BeWo cells and primary cultured human trophoblasts.

925. HMR_7977
   (20S)-20-Hydroxypregn-4-En-3-One [cytoplasm] <=> (20S)-20-Hydroxypregn-4-En-3-One [extracellular]

926. Transport by Rfc into Extracellular Space (MLTHFte2)
   Hydroxide Ion [cytoplasm] + 5,10-Methylenetetrahydrofolate [extracellular] <=> 5,10-Methylenetetrahydrofolate [cytoplasm] + Hydroxide Ion [extracellular]
   Genes: SLC19A1 or SLC19A1
   Evidence: PMID 12852262
   Note: added folate transporter

927. Transport by ABCa11 into Extracellular Space (MLTHFte1)
   H2O [cytoplasm] + ATP [cytoplasm] + 5,10-Methylenetetrahydrofolate [cytoplasm] => H+ [cytoplasm] + ADP [cytoplasm] + Orthophosphate [cytoplasm] + 5,10-Methylenetetrahydrofolate [extracellular]
   Genes: ABCC11 or ABCC1 or ABCC2 or ABCB4 or ABCC4 or ABCC5 or ABCG2
   Evidence: PMID 21568705
   Note: added folate transporter

928. Transport by Pcet into Extracellular Space (MLTHFte)
   H+ [extracellular] + 5,10-Methylenetetrahydrofolate [extracellular] => H+ [cytoplasm] + 5,10-Methylenetetrahydrofolate [cytoplasm]
   Genes: SLC46A1
   Evidence: PMID 24653705, 23609145
   Note: Tests different folic acid deriviatives for rescue potential, however only 5-methyltetrahydrofolic acid not the actual metabolite.

929. Transport by Folr into Extracellular Space (MLTHFte3), EC 3.6.3.44
   5,10-Methylenetetrahydrofolate [extracellular] => 5,10-Methylenetetrahydrofolate [cytoplasm]
   Genes: FOLR1 or FOLR2 or FOLR3
   Evidence: PMID 21568705
   Note: added folate transporter

930. HMR 9603 (HMR_9603)
   3 Sodium [extracellular] + 2 Chloride [extracellular] + Glycine Betaine [extracellular] => 3 Sodium [cytoplasm] + Glycine Betaine [cytoplasm] + 2 Chloride [cytoplasm]
   Genes: SLC6A12

931. HMR 9604 (HMR_9604)
   3 Sodium [extracellular] + 4-Aminobutanoate [extracellular] + 2 Chloride [extracellular] => 3 Sodium [cytoplasm] + 4-Aminobutanoate [cytoplasm] + 2 Chloride [cytoplasm]
   Genes: SLC6A12

932. Acetyl Coenzyme A Transport (ACCOAgt)
   Acetyl Coenzyme A [cytoplasm] <=> Acetyl Coenzyme A [Golgi]
   Genes: SLC33A1
   Evidence: PMID 12739170

933. Acetone Transport via Proton Symport (ACETONEt2)
   H+ [extracellular] + Acetone [extracellular] <=> H+ [cytoplasm] + Acetone [cytoplasm]
   Genes: SLC16A1 or SLC16A3 or SLC16A7
   Evidence: PMID 10510291, 11101640, 12739169, 7835905, 8476015, 9425115, 9508842, 9649795, 9786900, 9824713

934. Blood Group Intracellular Transport (ACGALFUCGALACGALFUC12GAL14ACGLCGALGLUSIDEte)
   Type Iiia Glycolipid [extracellular] <=> Type Iiia Glycolipid [cytoplasm]
   Note: unknown mechanism, however these blood groups need to make it to the extracellular surface of cells NJ

935. Blood Group Intracellular Transport (ACGALFUCGALACGALFUCGALACGLCGAL14ACGLCGALGLUSIDEte)
   Type Iiiab [extracellular] <=> Type Iiiab [cytoplasm]
   Note: unknown mechanism, however these blood groups need to make it to the extracellular surface of cells NJ

936. Acn13Acngalgbside Hs Transport (ACN13ACNGALGBSIDEte)
   Sialyl-(1,3)-Sialyl-(2,6)-Galactosylgloboside [cytoplasm] <=> Sialyl-(1,3)-Sialyl-(2,6)-Galactosylgloboside [extracellular]
   Evidence: PMID 8206147

937. Acn23Acngalgbside Transport (ACN23ACNGALGBSIDEte)
   Salyl-(2,3)-Sialyl-(2,6)-Galactosylgloboside [cytoplasm] <=> Salyl-(2,3)-Sialyl-(2,6)-Galactosylgloboside [extracellular]
   Evidence: PMID 8206147

938. Blood Group Intracellular Transport (ACNACNGAL14ACGLCGALGLUSIDEte)
   3',8'-LD1 [extracellular] <=> 3',8'-LD1 [cytoplasm]
   Note: unknown mechanism, however these blood groups need to make it to the extracellular surface of cells NJ

939. Blood Group Intracellular Transport (ACNGALACGLCGAL14ACGLCGALGLUSIDEte)
   Vi3Neuac-Nlc6Cer [extracellular] <=> Vi3Neuac-Nlc6Cer [cytoplasm]
   Note: unknown mechanism, however these blood groups need to make it to the extracellular surface of cells NJ

940. Adenine Reversible Transport, Cytosol (ADEt)
   Adenine [extracellular] <=> Adenine [cytoplasm]
   Genes: SLC29A2
   Evidence: PMID 12006583, 12838422

941. Adenosine Faciliated Transport in Cytosol (ADNt)
   Adenosine [extracellular] <=> Adenosine [cytoplasm]
   Genes: SLC29A2 or SLC29A1
   Evidence: PMID 10722669, 12838422

942. Adenosine Transport Cnt3 (ADNCNT3tc)
   H+ [extracellular] + Adenosine [extracellular] <=> H+ [cytoplasm] + Adenosine [cytoplasm]
   Genes: SLC28A3 or SLC29A4

943. ADPribose Transport (ADPRIBt)
   Adenosine-5'-Diphosphate-Ribose [extracellular] => Adenosine-5'-Diphosphate-Ribose [cytoplasm]
   Genes: CD38
   Evidence: PMID 8394137

944. Transport of Xenobiotic (AFLATOXINte)
   Aflatoxin B1 [extracellular] <=> Aflatoxin B1 [cytoplasm]
   Note: unknown mechanism, related cyp P450 metabolism reactions NJ

945. Glucuronidated Compound Transport (ANDRSTRNGLCte), EC 3.2.1.1
   H2O [cytoplasm] + ATP [cytoplasm] + Androsterone 3-Glucosiduronic Acid [cytoplasm] => H+ [cytoplasm] + ADP [cytoplasm] + Orthophosphate [cytoplasm] + Androsterone 3-Glucosiduronic Acid [extracellular]
   Genes: ABCC1
   Note: for MDR transport mechanism NJ

946. Aquacob-(III)-Alamin Uptake (AQCOBALt)
   Aquacob(III)Alamin [extracellular] => Aquacob(III)Alamin [cytoplasm]
   Evidence: PMID 14633777
   Note: IT Cobalamin is normally bound to a transcobalami (I-III). Uptake is normally via endocytoces (via lysosome). It is thought that the accobal is release from lysosome in unbounded form but references are contradictory.

947. L-Arabinoase Extracellular Transport (ARAB_Lt)
   L-Arabinose [extracellular] <=> L-Arabinose [cytoplasm]
   Evidence: PMID 12359133, 15234337, 2167807

948. L-Ascorbate Transport via Facilitated Diffusion (ASCBt)
   L-Ascorbate [extracellular] <=> L-Ascorbate [cytoplasm]
   Evidence: PMID 15705056, 3715892

949. L-Ascorbate Transport via Proton Symport (ASCBt4)
   Sodium [extracellular] + L-Ascorbate [extracellular] <=> Sodium [cytoplasm] + L-Ascorbate [cytoplasm]
   Genes: SLC23A2 or SLC23A1 or SLC23A2 or SLC23A1
   Evidence: PMID 10471399, 10556483, 10556521, 10631088, 15705056

950. Benzoate Transport (Diffusion) (BZt)
   Benzoate [extracellular] <=> Benzoate [cytoplasm]

951. Cys-Gly Transport in via Proton Symport (CGLYt3_2_)
   2 H+ [extracellular] + L-Cysteinylglycine [extracellular] => 2 H+ [cytoplasm] + L-Cysteinylglycine [cytoplasm]
   Genes: SLC15A2
   Evidence: PMID 12905028

952. Choline Uniport (CHOLtu)
   Choline [extracellular] <=> Choline [cytoplasm]
   Genes: SLC22A2 or SLC22A5 or SLC22A2

953. Citrate Transport via Sodium Symport (CITt4_2)
   2 Sodium [extracellular] + Citrate [extracellular] <=> 2 Sodium [cytoplasm] + Citrate [cytoplasm]
   Genes: SLC13A2
   Evidence: PMID 8946005, 8967342

954. Transporter of Carbon Monoxide via Diffusion (COt)
   Carbon Monoxide [cytoplasm] <=> Carbon Monoxide [extracellular]

955. Transport of Coumarin (COUMARINte)
   Coumarin [extracellular] <=> Coumarin [cytoplasm]
   Note: unknown mechanism, related cyp P450 metabolism reactions NJ

956. Cytosine Transport via Faciliated Diffusion (CSNt)
   Cytosine [extracellular] <=> Cytosine [cytoplasm]
   Genes: SLC29A2
   Evidence: PMID 12006583, 12838422

957. Chondroitin Sulfate A Transport, Golgi to Extracellular (CSPG_At)
   Chondroitin Sulfate A (GalNac4S-Glca) Proteoglycan [Golgi] => Chondroitin Sulfate A (GalNac4S-Glca) Proteoglycan [extracellular]

958. Chondroitin Sulfate B Transport, Golgi to Extracellular (CSPG_Bt)
   Chondroitin Sulfate B / Dermatan Sulfate (Idoa2S-GalNac4S) Proteoglycan [Golgi] => Chondroitin Sulfate B / Dermatan Sulfate (Idoa2S-GalNac4S) Proteoglycan [extracellular]

959. Chondroitin Sulfate C Transport, Golgi to Extracellular (CSPG_Ct)
   Chondroitin Sulfate C (GalNac6S-Glca) Proteoglycan [Golgi] => Chondroitin Sulfate C (GalNac6S-Glca) Proteoglycan [extracellular]

960. Chondroitin Sulfate D Transport, Golgi to Extracellular (CSPG_Dt)
   Chondroitin Sulfate D (GlcNac6S-Glca2S) Proteoglycan [Golgi] => Chondroitin Sulfate D (GlcNac6S-Glca2S) Proteoglycan [extracellular]

961. Chondroitin Sulfate E Transport, Golgi to Extracellular (CSPG_Et)
   Chondroitin Sulfate E (GalNac4,6Dis-Glca) Proteoglycan [Golgi] => Chondroitin Sulfate E (GalNac4,6Dis-Glca) Proteoglycan [extracellular]

962. Transport of Cyanide via Diffusion (CYANt)
   Hydrogen Cyanide [extracellular] <=> Hydrogen Cyanide [cytoplasm]
   Note: assumed to be readily diffusible MM

963. Cytidine Faciliated Transport in Cytosol (CYTDt)
   Cytidine [extracellular] <=> Cytidine [cytoplasm]
   Genes: SLC29A2 or SLC29A1
   Evidence: PMID 10722669, 12838422

964. Deoxyadenosine Transport via Diffusion (DADNt4)
   2-Deoxyadenosine [extracellular] <=> 2-Deoxyadenosine [cytoplasm]
   Genes: SLC29A2
   Evidence: PMID 10899995

965. Diacylglycerol Transport (DAGt)
   Diglyceride [extracellular] <=> Diglyceride [cytoplasm]

966. Deoxycytidine Transport via Diffusion (DCYTt)
   Deoxycytidine [extracellular] <=> Deoxycytidine [cytoplasm]
   Genes: SLC29A2
   Evidence: PMID 10899995

967. Debrisoquine Uniport (DEBRISOQUINEt)
   Debrisoquine [extracellular] <=> Debrisoquine [cytoplasm]
   Genes: SLC22A2 or SLC22A2

968. Deoyguanosine Transport via Diffusion (DGSNt)
   Deoxyguanosine [extracellular] <=> Deoxyguanosine [cytoplasm]
   Genes: SLC29A2
   Evidence: PMID 10899995

969. Dehydroascorbate Transport (Uniport) (DHAAt1r)
   Dehydroascorbide [extracellular] <=> Dehydroascorbide [cytoplasm]
   Genes: SLC2A3 or SLC2A1 or SLC2A4
   Evidence: PMID 10421229, 12750891, 15705056, 2656669, 3170580, 8504756, 9230074

970. Deoxyinosine Transport via Diffusion (DINt)
   Deoxyinosine [extracellular] <=> Deoxyinosine [cytoplasm]
   Genes: SLC29A2
   Evidence: PMID 10899995

971. D-Lactate Transport via Proton Symport (D_LACt2)
   H+ [extracellular] + (R)-Lactate [extracellular] <=> H+ [cytoplasm] + (R)-Lactate [cytoplasm]
   Genes: SLC16A7 or SLC16A8 or SLC16A1 or SLC16A3
   Evidence: PMID 10493836, 10510291, 11101640, 12739169, 7835905, 8476015, 9425115, 9508842, 9649795, 9786900, 9824713

972. Transport of 2, 6 Dimethylheptanoyl Carnitine, Extracellular (DMHPTCRNte)
   2,6 Dimethylheptanoyl Carnitine [cytoplasm] <=> 2,6 Dimethylheptanoyl Carnitine [extracellular]
   Evidence: PMID 9299016, 9819701
   Note: unknown mechanism for transport -see PMID 9299016, identifies 2,6-dimethylheptanoyl carnitine in the urine! NJ

973. Transport of Dopamine 3-0-Sulfate (Diffusion) (DOPASFt)
   Dopamine 3-O-Sulfate [cytoplasm] => Dopamine 3-O-Sulfate [extracellular]
   Note: SAB excretion of dopamine sulfate

974. Transport of Deoxyribose  via Diffusion (DRIBt)
   2-Deoxy-D-Ribose [extracellular] <=> 2-Deoxy-D-Ribose [cytoplasm]
   Evidence: PMID 9693094

975. Transport of Deoxyuridine via_Diffusion (DURIt)
   Deoxyuridine [extracellular] <=> Deoxyuridine [cytoplasm]
   Genes: SLC29A2
   Evidence: PMID 10899995

976. Transport of Aflatoxin B1 Exo-8,9-Epoxide (EAFLATOXINte)
   Aflatoxin B1 Exo-8,9-Epoxide [extracellular] <=> Aflatoxin B1 Exo-8,9-Epoxide [cytoplasm]
   Note: unknown mechanism, related cyp P450 metabolism reactions NJ

977. Transport of Estradiol (ESTRADIOLt)
   Estradiol [extracellular] <=> Estradiol [cytoplasm]

978. ABC Transporter (ESTRONEGLCt)
   H2O [cytoplasm] + ATP [cytoplasm] + Estrone 3-Glucosiduronic Acid [cytoplasm] => H+ [cytoplasm] + ADP [cytoplasm] + Orthophosphate [cytoplasm] + Estrone 3-Glucosiduronic Acid [extracellular]
   Genes: ABCC3 or ABCC3 or ABCC3
   Evidence: PMID 11850532, 9738950, 9813153
   Note: for bile acid secretion into bile NJ

979. Fatty Acid Electroneutral Transport (FATP7t)
   Sodium [cytoplasm] + Cervonic Acid, C22:6 N-3 [cytoplasm] <=> Sodium [extracellular] + Cervonic Acid, C22:6 N-3 [extracellular]
   Genes: SLC27A5 or SLC27A2
   Evidence: PMID 10479480, 12856180, 15522816
   Note: electroneutral transport NJ

980. Transport of D-Fructose via Uniport (FRUt1r)
   D-Fructose [extracellular] <=> D-Fructose [cytoplasm]
   Genes: SLC2A8 or SLC2A2 or SLC2A7 or SLC2A5 or SLC2A11
   Evidence: PMID 10821868, 10860996, 11583593, 11780753, 11882499, 12135767, 12750891, 15033637, 1634504, 1695905, 1701966, 2182619, 3399500, 8419132, 9770484

981. D-Fructose Transport via Sodium Symport (FRUt4)
   Sodium [extracellular] + D-Fructose [extracellular] <=> Sodium [cytoplasm] + D-Fructose [cytoplasm]
   Genes: SLC5A10 or SLC5A9
   Evidence: PMID 12748858, 15607332

982. Blood Group Intracellular Transport (FUC13GALACGLCGAL14ACGLCGALGLUSIDEte)
   Iii3Fuc-Nlc6Cer [extracellular] <=> Iii3Fuc-Nlc6Cer [cytoplasm]
   Note: unknown mechanism, however these blood groups need to make it to the extracellular surface of cells NJ

983. Blood Group Intracellular Transport (FUC14GALACGLCGALGLUSIDEte)
   Lea Glycolipid [extracellular] <=> Lea Glycolipid [cytoplasm]
   Note: unknown mechanism, however these blood groups need to make it to the extracellular surface of cells NJ

984. Blood Group Intracellular Transport (FUCACGALFUCGALACGLCGALGLUSIDEte)
   (Gal)2 (GalNac)1 (Glc)1 (GlcNac)1 (LFuc)2 (Cer)1 [extracellular] <=> (Gal)2 (GalNac)1 (Glc)1 (GlcNac)1 (LFuc)2 (Cer)1 [cytoplasm]
   Note: unknown mechanism, however these blood groups need to make it to the extracellular surface of cells NJ

985. Blood Group Intracellular Transport (FUCACNGAL14ACGLCGALGLUSIDEte)
   Iv3-A-Neuac,Iii3-A-Fuc-Nlc4Cer [extracellular] <=> Iv3-A-Neuac,Iii3-A-Fuc-Nlc4Cer [cytoplasm]
   Note: unknown mechanism, however these blood groups need to make it to the extracellular surface of cells NJ

986. Blood Group Intracellular Transport (FUCACNGALACGLCGALGLUSIDEte)
   Iv3-A-Neu5Ac,Iii4-A-Fuc-Lc4Cer [extracellular] <=> Iv3-A-Neu5Ac,Iii4-A-Fuc-Lc4Cer [cytoplasm]
   Note: unknown mechanism, however these blood groups need to make it to the extracellular surface of cells NJ

987. Blood Group Intracellular Transport (FUCFUCFUCGALACGLC13GALACGLCGAL14ACGLCGALGLUSIDEte)
   (Gal)4 (Glc)1 (GlcNac)3 (LFuc)3 (Cer)1 [extracellular] <=> (Gal)4 (Glc)1 (GlcNac)3 (LFuc)3 (Cer)1 [cytoplasm]
   Note: unknown mechanism, however these blood groups need to make it to the extracellular surface of cells NJ

988. Blood Group Intracellular Transport (FUCGALFUCGALACGLCGALGLUSIDEte)
   (Gal)3 (Glc)1 (GlcNac)1 (LFuc)2 (Cer)1 [extracellular] <=> (Gal)3 (Glc)1 (GlcNac)1 (LFuc)2 (Cer)1 [cytoplasm]
   Note: unknown mechanism, however these blood groups need to make it to the extracellular surface of cells NJ

989. Transport of Fucosyl Galactosylgloboside (FUCGALGBSIDEte)
   Fucosyl Galactosylgloboside [cytoplasm] <=> Fucosyl Galactosylgloboside [extracellular]
   Evidence: PMID 8206147

990. Transport of Gal-GlcNac-Gal Globoside (GALACGLCGALGBSIDEte)
   Gal-GlcNac-Gal Globoside [cytoplasm] <=> Gal-GlcNac-Gal Globoside [extracellular]

991. Blood Group Intracellular Transport (GALGALFUCFUCGALACGLCGALACGLCGAL14ACGLCGALGLUSIDEte)
   (Gal)6 (Glc)1 (GlcNac)3 (LFuc)2 (Cer)1 [extracellular] <=> (Gal)6 (Glc)1 (GlcNac)3 (LFuc)2 (Cer)1 [cytoplasm]
   Note: unknown mechanism, however these blood groups need to make it to the extracellular surface of cells NJ

992. Transport of Gal-Gal-Gal-Gal-Gal-Glc-Cer (GALGALGALTHCRMte)
   Gal-Gal-Gal-Gal-Gal-Glc-Cer [cytoplasm] <=> Gal-Gal-Gal-Gal-Gal-Glc-Cer [extracellular]
   Evidence: PMID 8206147